One subsystem of 2702.168 (emmamglass/bacterialvaginosis_interactions), a genome-scale metabolic model of Gardnerella vaginalis: 3 reactions and 3 genes.
The model file names no subsystems; reactions are grouped by the subsystem or pathway that their identifiers have in BiGG, VMH, KEGG or MetaCyc, so a group may be only a fragment of its pathway.
Identifiers like gvg:HMPREF0421_20896 are KEGG genes, often of other species, which seem to stand in for this genome's matching genes.

1. Acetolactate Synthase, EC 2.2.1.6
   Pyruvate + H+ + 2-Oxobutyrate <=> CO2 + 2-Aceto-2-hydroxybutanoate  (cytosol)
   Genes: gvg:HMPREF0421_20896

2. (S)-2-acetolactate pyruvate-lyase (carboxylating), EC 2.2.1.6, 4.1.3.18
   2 Pyruvate + H+ => CO2 + (2S)-2-hydroxy-2-methyl-3-oxobutanoate  (cytosol)
   Genes: gvg:HMPREF0421_20896

3. Valine--Pyruvate Aminotransferase, EC 2.6.1.66
   Pyruvate + L-Valine <=> L-Alanine + 3-Methyl-2-oxobutanoate  (cytosol)
   Genes: gvh:HMPREF9231_0108 or gvg:HMPREF0421_20798

Subsystem: Valine, leucine and isoleucine biosynthesis